Path2Models BMID000000140294: Cysteine and methionine metabolism
Organism: Rhodomicrobium vannielii (strain ATCC 17100 / ATH 3.1.1 / DSM 162 / LMG 4299)
42 reactions and 59 genes.
The model assigns no subsystems; reactions are grouped by the KEGG pathway of their KEGG reaction, so a group may be only a fragment of its pathway. Arrows are two-way because the pipeline did not curate directions.

1. L-serine hydro-lyase (adding homocysteine; L-cystathionine-forming) (MNXR1363_i), EC 4.2.1.22
   H2O + L-cystathionine dizwitterion ⇌ homocysteine zwitterion + L-serine  (intracellular)
   Genes: Rvan_1851 or MetaCyc_GHZT_2396_MONOMER or MetaCyc_GHZT_3658_MONOMER
   KEGG R01290

2. O4-succinyl-L-homoserine:hydrogen sulfide S-(3-amino-3-carboxypropyl)transferase (MNXR32404_i), EC 2.5.1.-, 2.5.1.48, 4.2.99.9
   O-succinyl-L-homoserinate(1-) + hydrogen sulfide ⇌ homocysteine zwitterion + succinate(2-)  (intracellular)
   Genes: Rvan_3394 or Rvan_3595 or MetaCyc_GHZT_3440_MONOMER
   KEGG R01288

3. 5-Methyltetrahydrofolate:L-homocysteine S-methyltransferase (MNXR3495_i), EC 2.1.1.13, 2.1.1.14
   L-methionine zwitterion + (6S)-5,6,7,8-tetrahydrofolate ⇌ homocysteine zwitterion + 5-methyltetrahydrofolate(2-)  (intracellular)
   Genes: Rvan_2604 or Rvan_1829 or MetaCyc_GHZT_2641_MONOMER
   KEGG R00946

4. L-cystathionine L-homocysteine-lyase (deaminating; pyruvate-forming) (MNXR1361_i), EC 4.4.1.8
   H2O + L-cystathionine dizwitterion ⇌ homocysteine zwitterion + NH4(+) + pyruvate  (intracellular)
   Genes: Rvan_3211 or MetaCyc_GHZT_3255_MONOMER
   KEGG R01286

5. 5-Methyltetrahydropteroyltri-L-glutamate:L-homocysteine S-methyltransferase (MNXR7613_i), EC 2.1.1.14
   homocysteine zwitterion + 5-methyltetrahydropteroyltri-L-glutamate(4-) ⇌ tetrahydropteroyltri-L-glutamate(4-) + L-methionine zwitterion  (intracellular)
   Genes: Rvan_1829 or Rvan_2604 or MetaCyc_GHZT_1853_MONOMER
   KEGG R04405

6. ATP:L-methionine S-adenosyltransferase (MNXR3487_i), EC 2.5.1.6
   H2O + ATP + L-methionine zwitterion ⇌ diphosphate(3-) + S-adenosyl-L-methionine + phosphate  (intracellular)
   Genes: Rvan_2858 or MetaCyc_GHZT_2900_MONOMER
   KEGG R00177

7. S-adenosyl-L-methionine carboxy-lyase [(5-deoxy-5-adenosyl)(3-aminopropyl)methylsulfonium-forming] (MNXR484_i), EC 4.1.1.50
   H(+) + S-adenosyl-L-methionine ⇌ CO(2) + S-adenosylmethioninaminium  (intracellular)
   Genes: Rvan_1980 or MetaCyc_GHZT_2007_MONOMER
   KEGG R00178

8. S-adenosylmethioninamine:putrescine 3-aminopropyltransferase (MNXR4892_i), EC 2.5.1.16
   H(+) + spermidine(3+) + 5'-S-methyl-5'-thioadenosine ⇌ putrescine + S-adenosylmethioninaminium  (intracellular)
   Genes: Rvan_1982 or MetaCyc_GHZT_2009_MONOMER
   KEGG R01920

9. S-adenosylmethioninamine:spermidine 3-aminopropyltransferase (MNXR4895_i), EC 2.5.1.16, 2.5.1.22
   H(+) + 5'-S-methyl-5'-thioadenosine + spermine(4+) ⇌ spermidine(3+) + S-adenosylmethioninaminium  (intracellular)
   Genes: Rvan_1982 or MetaCyc_GHZT_1826_MONOMER
   KEGG R02869

10. S-Adenosyl-L-methionine:DNA (cytosine-5-)-methyltransferase (MNXR59724_i), EC 2.1.1.37
   H(+) + a DNA 5-methylcytosine + S-adenosyl-L-homocysteine ⇌ DNA-Cytosines + S-adenosyl-L-methionine  (intracellular)
   Genes: Rvan_1484 or MetaCyc_GHZT_1503_MONOMER
   KEGG R04858

11. S-Adenosyl-L-methionine:L-homocysteine S-methyltransferase (MNXR2929_i), EC 2.1.1.-, 2.1.1.10
   H(+) + S-adenosyl-L-homocysteine + L-methionine zwitterion ⇌ homocysteine zwitterion + S-adenosyl-L-methionine  (intracellular)
   Genes: Rvan_1829 or Rvan_2604 or MetaCyc_GHZT_19_MONOMER
   KEGG R00650

12. S-Adenosyl-L-homocysteine hydrolase (MNXR578_i), EC 3.3.1.1
   S-adenosyl-L-homocysteine + H2O ⇌ homocysteine zwitterion + adenosine  (intracellular)
   Genes: Rvan_0272 or MetaCyc_GHZT_274_MONOMER
   KEGG R00192

13. O-acetyl-L-homoserine acetate-lyase (L-homocysteine forming) (MNXR14935_i), EC 2.5.1.49
   H(+) + thioredoxin + trioxidosulfanidosulfate(1-) + O-acetyl-L-homoserine zwitterion ⇌ homocysteine zwitterion + thioredoxin disulfide + acetate + HSO(3)(-)  (intracellular)
   Genes: Rvan_3595 or Rvan_0162 or Rvan_2085 or Rvan_3580
   KEGG R02026

14. O3-acetyl-L-serine:hydrogen-sulfide 2-amino-2-carboxyethyltransferase (MNXR30965_i), EC 2.5.1.47, 2.5.1.49, 2.5.1.65, 4.2.99.8
   acetate + L-cysteine zwitterion ⇌ O-acetyl-L-serine zwitterion + hydrogen sulfide  (intracellular)
   Genes: Rvan_2359 or Rvan_2944 or MetaCyc_GHZT_2396_MONOMER or MetaCyc_GHZT_3658_MONOMER or MetaCyc_GHZT_163_MONOMER or MetaCyc_GHZT_2114_MONOMER or MetaCyc_GHZT_3628_MONOMER or MetaCyc_GHZT_3629_MONOMER
   KEGG R00897

15. acetyl-CoA:L-serine O-acetyltransferase (MNXR4808_i), EC 2.3.1.30
   CoA + O-acetyl-L-serine zwitterion ⇌ acetyl-CoA(4-) + L-serine  (intracellular)
   Genes: Rvan_1032 or MetaCyc_GHZT_1045_MONOMER or MetaCyc_GHZT_565_MONOMER
   KEGG R00586

16. Acetyl-CoA:L-homoserine O-acetyltransferase (MNXR3046_i), EC 2.3.1.31
   CoA + O-acetyl-L-homoserine zwitterion ⇌ acetyl-CoA(4-) + L-homoserine zwitterion  (intracellular)
   Genes: Rvan_1280 or Rvan_2089 or MetaCyc_GHZT_1295_MONOMER or MetaCyc_GHZT_2118_MONOMER
   KEGG R01776

17. L-Homoserine:NAD+ oxidoreductase (MNXR3044_i), EC 1.1.1.3
   H(+) + NADH(2-) + L-aspartate 4-semialdehyde ⇌ L-homoserine zwitterion + NAD(+)  (intracellular)
   Genes: Rvan_3670
   KEGG R01773

18. L-homoserine:NADP+ oxidoreductase (MNXR3045_i), EC 1.1.1.3
   H(+) + L-aspartate 4-semialdehyde + NADPH ⇌ L-homoserine zwitterion + NADP(+)  (intracellular)
   Genes: Rvan_3670 or MetaCyc_GHZT_3719_MONOMER
   KEGG R01775

19. L-Aspartate-4-semialdehyde:NADP+ oxidoreductase (phosphorylating) (MNXR832_i), EC 1.2.1.11
   H(+) + 4-phosphonato-L-aspartic acid(2-) + NADPH ⇌ L-aspartate 4-semialdehyde + NADP(+) + phosphate  (intracellular)
   Genes: Rvan_3485 or MetaCyc_GHZT_3532_MONOMER
   KEGG R02291

20. (R)-2-hydroxyacid:NADP+ oxidoreductase (MNXR4858_i), EC 1.1.1.-, 1.1.1.272, 1.1.1.338
   H(+) + 3-sulfonatopyruvate(2-) + NADPH ⇌ NADP(+) + (R)-3-sulfolactate  (intracellular)
   Genes: Rvan_2276
   KEGG R07137

21. (R)-2-hydroxyacid:NAD+ oxidoreductase (MNXR32414_i), EC 1.1.1.272, 1.1.1.310
   H(+) + NADH(2-) + 3-sulfonatopyruvate(2-) ⇌ NAD(+) + (S)-3-sulfolactate  (intracellular)
   Genes: Rvan_3575
   KEGG R05693

22. O3-Acetyl-L-serine acetate-lyase (adding hydrogen sulfide) (MNXR1354_i), EC 2.5.1.47, 2.5.1.48
   H(+) + S-sulfo-L-cysteine + acetate ⇌ trioxidosulfanidosulfate(1-) + O-acetyl-L-serine zwitterion  (intracellular)
   Genes: MetaCyc_GHZT_2396_MONOMER or MetaCyc_GHZT_3658_MONOMER or MetaCyc_GHZT_163_MONOMER or MetaCyc_GHZT_2114_MONOMER or MetaCyc_GHZT_3628_MONOMER or MetaCyc_GHZT_3629_MONOMER
   KEGG R03132

23. 3-Mercaptopyruvate:cyanide sulfurtransferase (MNXR5885_i), EC 2.8.1.2
   pyruvate + trioxidosulfanidosulfate(1-) ⇌ 3-mercaptopyruvate + HSO(3)(-)  (intracellular)
   Genes: Rvan_2942
   KEGG R03105

24. L-cysteine:2-oxoglutarate aminotransferase (MNXR1357_i), EC 2.6.1.1
   2-oxoglutarate + L-cysteine zwitterion ⇌ 3-mercaptopyruvate + glutamate(1-)  (intracellular)
   Genes: Rvan_1278
   KEGG R00896

25. L-Cysteine:2-oxoglutarate aminotransferase (MNXR30967_i), EC 2.6.1.1, 2.6.1.3
   2-oxoglutarate + L-cysteine zwitterion ⇌ 3-mercaptopyruvate + L-glutamate  (intracellular)
   Genes: Rvan_1278
   KEGG R00895

26. L-cysteate:2-oxoglutarate aminotransferase (MNXR31786_i), EC 2.6.1.1
   2-oxoglutarate + L-cysteate(1-) ⇌ 3-sulfonatopyruvate(2-) + L-glutamate  (intracellular)
   Genes: Rvan_1278
   KEGG R02433

27. 3-sulfino-L-alanine:2-oxoglutarate aminotransferase (MNXR54915_i), EC 2.6.1.-, 2.6.1.1
   2-oxoglutarate + 3-sulfino-L-alanine ⇌ 3-sulfinyl-pyruvate + L-glutamate  (intracellular)
   Genes: Rvan_1278
   KEGG R02619

28. 3-sulfolactate bisulfite-lyase (MNXR11714_i), EC 4.4.1.24
   pyruvate + HSO(3)(-) ⇌ 3-sulfonatolactate(2-)  (intracellular)
   Genes: Rvan_3576 or Rvan_3577
   KEGG R07633

29. L-Cysteine hydrogen-sulfide-lyase (deaminating; pyruvate-forming) (MNXR32753_i), EC 4.1.99.1, 4.4.1.1, 4.4.1.8
   H2O + L-cysteine zwitterion ⇌ H(+) + NH4(+) + pyruvate + hydrogen sulfide  (intracellular)
   Genes: Rvan_3211
   KEGG R00782

30. O-acetyl-L-homoserine:hydrogen sulfide S-(3-amino-3-carboxypropyl)transferase (MNXR30666_i), EC 2.5.1.49, 4.2.99.10, 4.2.99.8
   O-acetyl-L-homoserine zwitterion + hydrogen sulfide ⇌ homocysteine zwitterion + acetate  (intracellular)
   Genes: Rvan_0162 or Rvan_2085 or Rvan_3580 or Rvan_3595 or MetaCyc_GHZT_2114_MONOMER
   KEGG R01287

31. O-Acetyl-L-homoserine succinate-lyase (adding cysteine) (MNXR3488_i), EC 2.5.1.48, 2.5.1.49, 4.2.99.9
   H(+) + acetate + L-cystathionine dizwitterion ⇌ L-cysteine zwitterion + O-acetyl-L-homoserine zwitterion  (intracellular)
   Genes: Rvan_3595
   KEGG R03217

32. O-Succinyl-L-homoserine succinate-lyase (adding cysteine) (MNXR4843_i), EC 2.5.1.48, 4.2.99.9
   H(+) + succinate(2-) + L-cystathionine dizwitterion ⇌ L-cysteine zwitterion + O-succinyl-L-homoserinate(1-)  (intracellular)
   Genes: Rvan_3595 or MetaCyc_GHZT_3255_MONOMER
   KEGG R03260

33. L-cystathionine cysteine-lyase (deaminating; 2-oxobutanoate-forming) (MNXR1358_i), EC 4.4.1.1
   H2O + L-cystathionine dizwitterion ⇌ NH4(+) + 2-oxobutanoate + L-cysteine zwitterion  (intracellular)
   Genes: MetaCyc_GHZT_2396_MONOMER
   KEGG R01001

34. L-methionine methanethiol-lyase (deaminating;2-oxobutanoate-forming) (MNXR3491_i), EC 4.4.1.11
   H2O + L-methionine zwitterion ⇌ NH4(+) + 2-oxobutanoate + methanethiol  (intracellular)
   Genes: Rvan_3148 or Rvan_3389 or MetaCyc_GHZT_3191_MONOMER
   KEGG R00654

35. O-Succinyl-L-homoserine succinate-lyase (deaminating; 2-oxobutanoate-forming) (MNXR4845_i), EC 2.5.1.48, 4.2.99.9
   H(+) + H2O + O-succinyl-L-homoserinate(1-) ⇌ 2 H(+) + NH4(+) + 2-oxobutanoate + succinate(2-)  (intracellular)
   Genes: Rvan_3595
   KEGG R00999

36. L-Cystine L-Cysteine-lyase (deaminating) (MNXR1351_i), EC 4.4.1.1, 4.4.1.8
   H2O + L-cystine zwitterion ⇌ NH4(+) + pyruvate + 3-disulfanyl-L-alanine zwitterion  (intracellular)
   Genes: Rvan_3211
   KEGG R02408

37. Trimethylaminoacetate:L-homosysteine S-methyltransferase (MNXR949_i), EC 2.1.1.5
   homocysteine zwitterion + betaine ⇌ N,N-dimethylglycine zwitterion + L-methionine zwitterion  (intracellular)
   Genes: Rvan_1829 or Rvan_2604
   KEGG R02821

38. S-(5-deoxy-D-ribos-5-yl)-L-homocysteine homocysteine-lyase [(4S)-4,5-dihydroxypentan-2,3-dione-forming] (MNXR4623_i), EC 4.4.1.21
   homocysteine zwitterion + (S)-4,5-dihydroxypentane-2,3-dione ⇌ S-(5-deoxy-D-ribos-5-yl)-L-homocysteine zwitterion  (intracellular)
   KEGG R01291

39. S-Adenosyl-L-homocysteine homocysteinylribohydrolase (MNXR579_i), EC 3.2.2.9
   adenine + S-(5-deoxy-D-ribos-5-yl)-L-homocysteine zwitterion ⇌ S-adenosyl-L-homocysteine + H2O  (intracellular)
   KEGG R00194

40. ATP:L-aspartate 4-phosphotransferase (MNXR861_i), EC 2.7.2.4
   ATP + L-aspartate(1-) ⇌ 4-phosphonato-L-aspartic acid(2-) + ADP  (intracellular)
   Genes: Rvan_2733 or MetaCyc_GHZT_2773_MONOMER
   KEGG R00480

41. 5-Methylthio-5-deoxy-D-ribose-1-phosphate ketol-isomerase (MNXR3650_i), EC 5.3.1.23
   S-methyl-5-thio-alpha-D-ribose 1-phosphate(2-) ⇌ S-methyl-5-thio-D-ribulose 1-phosphate(2-)  (intracellular)
   Genes: Rvan_0987 or MetaCyc_GHZT_1000_MONOMER
   KEGG R04420

42. S-methyl-5'-thioadenosine:phosphate S-methyl-5-thio-alpha-D-ribosyl-transferase (MNXR3639_i), EC 2.4.2.28
   adenine + S-methyl-5-thio-alpha-D-ribose 1-phosphate(2-) ⇌ 5'-S-methyl-5'-thioadenosine + phosphate  (intracellular)
   Genes: Rvan_3489 or MetaCyc_GHZT_3536_MONOMER
   KEGG R01402